Glutathione metabolism in Lactobacillus gasseri
Subsystem of Lactobacillus gasseri strain PSS7772D (Tjmoutinho/Lactobacillus), a genome-scale metabolic model of Lactobacillus gasseri. It holds 3 reactions and 3 genes.
The model file names no subsystems; reactions are grouped by the subsystem or pathway that their identifiers have in BiGG, VMH, KEGG or MetaCyc, so a group may be only a fragment of its pathway.

1. L-cysteinylglycine dipeptidase, EC 3.4.11.1, 3.4.11.2, 3.4.11.23
   H2O + Cys-Gly ⇌ Glycine + L-Cysteine  (cytosol)
   Genes: 1596__SBML_DOT$SBML_DOT__peg_._1267 or 1596__SBML_DOT$SBML_DOT__peg_._39

2. glutathione gamma-glutamylaminopeptidase, EC 2.3.2.2, 3.4.19.13
   L-Glutamate + Cys-Gly → H2O + GSH  (cytosol)

3. Thiosulfate:thiol sulfurtransferase, EC 2.8.1.3
   2 GSH + H2S2O3 ⇌ H+ + Sulfite + Oxidized glutathione + H2S  (cytosol)
   Genes: 1596__SBML_DOT$SBML_DOT__peg_._1107